A KEGG organism pathway
Organism: Serratia marcescens SM39 (Prokaryotes > Bacteria > Enterobacteria > Serratia)
The steps and any description are KEGG's general ones. This genome's genes are matched to them by orthology.

Reaction sequence 1 (genes listed for only part of it)
1) GTP => Formamidopyrimidine nucleoside triphosphate. GTP + H2O <=> Formamidopyrimidine nucleoside triphosphate (R00428, EC 3.5.4.16). Catalysed by GTP cyclohydrolase IA: folE (SM39_0994); GTP cyclohydrolase IB: SM39_2059.
2) Formamidopyrimidine nucleoside triphosphate => 2,5-Diaminopyrimidine nucleoside triphosphate. Formamidopyrimidine nucleoside triphosphate + H2O <=> 2,5-Diaminopyrimidine nucleoside triphosphate + Formate (R05046, EC 3.5.4.16). Catalysed by GTP cyclohydrolase IA: folE; GTP cyclohydrolase IB: SM39_2059.
3) 2,5-Diaminopyrimidine nucleoside triphosphate <=> 2,5-Diamino-6-(5'-triphosphoryl-3',4'-trihydroxy-2'-oxopentyl)-amino-4-oxopyrimidine (R05048, EC 3.5.4.16). Catalysed by GTP cyclohydrolase IA: folE; GTP cyclohydrolase IB: SM39_2059.
4) 2,5-Diamino-6-(5'-triphosphoryl-3',4'-trihydroxy-2'-oxopentyl)-amino-4-oxopyrimidine => 7,8-Dihydroneopterin 3'-triphosphate. 7,8-Dihydroneopterin 3'-triphosphate + H2O <=> 2,5-Diamino-6-(5'-triphosphoryl-3',4'-trihydroxy-2'-oxopentyl)-amino-4-oxopyrimidine (R04639, EC 3.5.4.16). Catalysed by GTP cyclohydrolase IA: folE; GTP cyclohydrolase IB: SM39_2059.
5) 7,8-Dihydroneopterin 3'-triphosphate => Dihydroneopterin phosphate. 7,8-Dihydroneopterin 3'-triphosphate + H2O <=> Dihydroneopterin phosphate + Diphosphate (R04638, EC 3.6.1.67). Catalysed by dihydroneopterin triphosphate diphosphatase: nudB (SM39_2254).
6) Dihydroneopterin phosphate => 7,8-Dihydroneopterin. Reaction R04621. No gene is listed for this step.
- Alternative to steps 5-6: 7,8-Dihydroneopterin 3'-triphosphate => 7,8-Dihydroneopterin. 7,8-Dihydroneopterin 3'-triphosphate + 3 H2O <=> 7,8-Dihydroneopterin + 3 Orthophosphate (R04620, EC 3.1.3.1). Catalysed by alkaline phosphatase: phoA (SM39_0968), SM39_3714.
7) 7,8-Dihydroneopterin => 6-(Hydroxymethyl)-7,8-dihydropterin. 7,8-Dihydroneopterin <=> Glycolaldehyde + 6-(Hydroxymethyl)-7,8-dihydropterin (R03504, EC 4.1.2.25). Catalysed by 7,8-dihydroneopterin aldolase/epimerase/oxygenase: folB (SM39_3723).
8) 6-(Hydroxymethyl)-7,8-dihydropterin => 6-Hydroxymethyl-7,8-dihydropterin diphosphate. ATP + 6-(Hydroxymethyl)-7,8-dihydropterin <=> AMP + 6-Hydroxymethyl-7,8-dihydropterin diphosphate (R03503, EC 2.7.6.3). Catalysed by 2-amino-4-hydroxy-6-hydroxymethyldihydropteridine diphosphokinase: folK (SM39_3584).
9) From the product of step 7: 6-(Hydroxymethyl)-7,8-dihydropterin => Dihydropteroate. 6-(Hydroxymethyl)-7,8-dihydropterin + 4-Aminobenzoate <=> Dihydropteroate + H2O (R03066, EC 2.5.1.15). Catalysed by dihydropteroate synthase: folP (SM39_4768); dihydropteroate synthase type 1: sulI1 (SM39_pSMC1_36), sulI2 (SM39_pSMC1_47).
10) From the product of step 8: 6-Hydroxymethyl-7,8-dihydropterin diphosphate => Dihydropteroate. 6-Hydroxymethyl-7,8-dihydropterin diphosphate + 4-Aminobenzoate <=> Diphosphate + Dihydropteroate (R03067, EC 2.5.1.15). Catalysed by dihydropteroate synthase: folP; dihydropteroate synthase type 1: sulI1, sulI2.
11) Dihydropteroate => Dihydrofolate. ATP + Dihydropteroate + L-Glutamate <=> ADP + Orthophosphate + Dihydrofolate (R02237, EC 6.3.2.12, 6.3.2.17). Catalysed by dihydrofolate synthase / folylpolyglutamate synthase: folC (SM39_2934).
12) Dihydrofolate <=> Tetrahydrofolate. Tetrahydrofolate + NAD+ <=> Dihydrofolate + NADH + H+ (R00936, EC 1.5.1.3). Catalysed by dihydrofolate reductase: folA (SM39_0034); dihydromonapterin reductase / dihydrofolate reductase: SM39_2018. Alternatively: Tetrahydrofolate + NADP+ <=> Dihydrofolate + NADPH + H+ (R00939, EC 1.5.1.3). Catalysed by dihydrofolate reductase: folA; dihydromonapterin reductase / dihydrofolate reductase: SM39_2018.

Reaction sequence 2
1) GTP => Formamidopyrimidine nucleoside triphosphate. Reaction R00428 (folE, SM39_2059), as in step 1 of reaction sequence 1.
2) Formamidopyrimidine nucleoside triphosphate => 2,5-Diaminopyrimidine nucleoside triphosphate. Reaction R05046 (folE, SM39_2059), as in step 2 of reaction sequence 1.
3) 2,5-Diaminopyrimidine nucleoside triphosphate => 2,5-Diamino-6-(5'-triphosphoryl-3',4'-trihydroxy-2'-oxopentyl)-amino-4-oxopyrimidine. Reaction R05048 (folE, SM39_2059), as in step 3 of reaction sequence 1.
4) 2,5-Diamino-6-(5'-triphosphoryl-3',4'-trihydroxy-2'-oxopentyl)-amino-4-oxopyrimidine => 7,8-Dihydroneopterin 3'-triphosphate. Reaction R04639 (folE, SM39_2059), as in step 4 of reaction sequence 1.
5) 7,8-Dihydroneopterin 3'-triphosphate => 6-Carboxy-5,6,7,8-tetrahydropterin. 7,8-Dihydroneopterin 3'-triphosphate + H2O <=> 6-Carboxy-5,6,7,8-tetrahydropterin + Acetaldehyde + Triphosphate (R09959, EC 4.1.2.50). Catalysed by 6-pyruvoyltetrahydropterin/6-carboxytetrahydropterin synthase: sscR (SM39_0121).
6) 6-Carboxy-5,6,7,8-tetrahydropterin => 7-Carboxy-7-carbaguanine. 6-Carboxy-5,6,7,8-tetrahydropterin <=> 7-Carboxy-7-carbaguanine + Ammonia (R10002, EC 4.3.99.3). Catalysed by 7-carboxy-7-deazaguanine synthase: SM39_0118.
7) 7-Carboxy-7-carbaguanine => 7-Cyano-7-carbaguanine. 2 ATP + Ammonia + 7-Carboxy-7-carbaguanine <=> 2 AMP + 2 Diphosphate + 7-Cyano-7-carbaguanine (R09978, EC 6.3.4.20). Catalysed by 7-cyano-7-deazaguanine synthase: SM39_0409.
8) 7-Cyano-7-carbaguanine => 7-Aminomethyl-7-carbaguanine. 7-Aminomethyl-7-carbaguanine + 2 NADP+ <=> 7-Cyano-7-carbaguanine + 2 NADPH + 2 H+ (R07605, EC 1.7.1.13). Catalysed by 7-cyano-7-deazaguanine reductase: queF (SM39_3402), SM39_3661.

Reaction sequence 3
1) GTP => (8S)-3',8-Cyclo-7,8-dihydroguanosine 5'-triphosphate. GTP + S-Adenosyl-L-methionine + Reduced acceptor <=> (8S)-3',8-Cyclo-7,8-dihydroguanosine 5'-triphosphate + 5'-Deoxyadenosine + L-Methionine + Acceptor (R09394, EC 4.1.99.22). Catalysed by GTP 3',8-cyclase: moaA (SM39_0740).
2) (8S)-3',8-Cyclo-7,8-dihydroguanosine 5'-triphosphate => Precursor Z. (8S)-3',8-Cyclo-7,8-dihydroguanosine 5'-triphosphate + H2O <=> Precursor Z + Diphosphate (R11372, EC 4.6.1.17). Catalysed by cyclic pyranopterin monophosphate synthase: moaC (SM39_0742).
3) Precursor Z => Molybdopterin. Precursor Z + 2 Thiocarboxy-[sulfur-carrier protein] <=> Molybdopterin + 2 Sulfur-carrier protein (R09395, EC 2.8.1.12). Catalysed by molybdopterin synthase catalytic subunit: moaE (SM39_0744).
4) Molybdopterin => Adenylated molybdopterin. ATP + Molybdopterin <=> Diphosphate + Adenylated molybdopterin (R09726, EC 2.7.7.75). Catalysed by molybdopterin adenylyltransferase: moaB (SM39_0741); molybdopterin adenylyltransferase: mog (SM39_0008).
5) Adenylated molybdopterin => Molybdoenzyme molybdenum cofactor. Adenylated molybdopterin + Molybdate <=> Molybdoenzyme molybdenum cofactor + AMP + H2O (R09735, EC 2.10.1.1). Catalysed by molybdopterin molybdotransferase: moeA (SM39_0981).

Further reactions
- GTP => 2,5-Diamino-6-(5-phospho-D-ribosylamino)pyrimidin-4(3H)-one. GTP + 4 H2O <=> Formate + 2,5-Diamino-6-(5-phospho-D-ribosylamino)pyrimidin-4(3H)-one + 2 Orthophosphate (R00425, EC 3.5.4.25). Catalysed by GTP cyclohydrolase II: ribA (SM39_2103).
- 7,8-Dihydroneopterin 3'-triphosphate => 6-Pyruvoyltetrahydropterin. 7,8-Dihydroneopterin 3'-triphosphate <=> 6-Pyruvoyltetrahydropterin + Triphosphate (R04286, EC 4.2.3.12). Catalysed by 6-pyruvoyltetrahydropterin/6-carboxytetrahydropterin synthase: sscR.
- 7,8-Dihydroneopterin 3'-triphosphate <=> 7,8-Dihydromonapterin 3'-triphosphate (R11082, EC 5.1.99.7). Catalysed by D-erythro-7,8-dihydroneopterin triphosphate epimerase: folX (SM39_2923).
- 7,8-Dihydroneopterin => 7,8-Dihydroxanthopterin. 7,8-Dihydroneopterin + Oxygen <=> 7,8-Dihydroxanthopterin + Formate + Glycolaldehyde (R11037, EC 1.13.11.81). Catalysed by 7,8-dihydroneopterin aldolase/epimerase/oxygenase: folB.
- 7,8-Dihydroneopterin <=> 7,8-Dihydromonapterin (R11073, EC 5.1.99.8). Catalysed by 7,8-dihydroneopterin aldolase/epimerase/oxygenase: folB.
- 7,8-Dihydromonapterin => 5,6,7,8-Tetrahydromonapterin. 5,6,7,8-Tetrahydromonapterin + NADP+ <=> 7,8-Dihydromonapterin + NADPH + H+ (R11019, EC 1.5.1.50). Catalysed by dihydromonapterin reductase / dihydrofolate reductase: SM39_2018.
- Dihydrofolate <=> Folate. Dihydrofolate + NAD+ <=> Folate + NADH + H+ (R02235, EC 1.5.1.3). Catalysed by dihydrofolate reductase: folA.
- Folate => Tetrahydrofolate. Tetrahydrofolate + 2 NAD+ <=> Folate + 2 NADH + 2 H+ (R00937, EC 1.5.1.3). Catalysed by dihydrofolate reductase: folA.
- Tetrahydrofolate <=> THF-L-glutamate. ATP + Tetrahydrofolate + L-Glutamate <=> ADP + Orthophosphate + THF-L-glutamate (R00942, EC 6.3.2.17). Catalysed by dihydrofolate synthase / folylpolyglutamate synthase: folC.
- Folate => Tetrahydrofolate. Tetrahydrofolate + 2 NADP+ <=> Folate + 2 NADPH + 2 H+ (R00940, EC 1.5.1.3). Catalysed by dihydrofolate reductase: folA.
- Dihydrofolate <=> Folate. Dihydrofolate + NADP+ <=> Folate + NADPH + H+ (R02236, EC 1.5.1.3). Catalysed by dihydrofolate reductase: folA.
- 7,8-Dihydrobiopterin => Tetrahydrobiopterin. Tetrahydrobiopterin + NADP+ <=> 7,8-Dihydrobiopterin + NADPH + H+ (R11765, EC 1.5.1.3). Catalysed by dihydrofolate reductase: folA.
- Molybdoenzyme molybdenum cofactor => Guanylyl molybdenum cofactor. Molybdoenzyme molybdenum cofactor + GTP <=> Guanylyl molybdenum cofactor + Diphosphate (R11581, EC 2.7.7.77). Catalysed by molybdenum cofactor guanylyltransferase: mobA (SM39_4500).
- Molybdoenzyme molybdenum cofactor => Cytidylyl molybdenum cofactor. Molybdoenzyme molybdenum cofactor + CTP <=> Cytidylyl molybdenum cofactor + Diphosphate (R11582, EC 2.7.7.76). Catalysed by molybdenum cofactor cytidylyltransferase: SM39_3612.
- Chorismate => 4-Amino-4-deoxychorismate. Chorismate + L-Glutamine <=> 4-Amino-4-deoxychorismate + L-Glutamate (R01716, EC 2.6.1.85). Catalysed by para-aminobenzoate synthetase component II: pabA (SM39_4031); para-aminobenzoate synthetase component I: pabB (SM39_2286).
- 4-Amino-4-deoxychorismate => 4-Aminobenzoate. 4-Amino-4-deoxychorismate <=> 4-Aminobenzoate + Pyruvate (R05553, EC 4.1.3.38). Catalysed by 4-amino-4-deoxychorismate lyase: pabC (SM39_1379).
- THF-polyglutamate <=> THF-polyglutamate. ATP + THF-polyglutamate(n) + L-Glutamate <=> ADP + Orthophosphate + THF-polyglutamate(n+1) (R04241, EC 6.3.2.17). Catalysed by dihydrofolate synthase / folylpolyglutamate synthase: folC.

The pathway described above: Folate biosynthesis - Serratia marcescens SM39
KEGG pathway smar00790
Class: Metabolism > Metabolism of cofactors and vitamins

Modules complete in this genome
- Tetrahydrofolate biosynthesis, GTP => THF (M00126)
- Molybdenum cofactor biosynthesis, GTP => molybdenum cofactor (M00880)
- PreQ1 biosynthesis, GTP => 7-Aminomethyl-7-deazaguanine (M00988)
